Cysteine and methionine metabolism in Clostridium saccharoperbutylacetonicum N1-4(HMT)
Subsystem of Path2Models BMID000000142077, a genome-scale metabolic model of Clostridium saccharoperbutylacetonicum N1-4(HMT). It holds 29 reactions and 31 genes.
The model assigns no subsystems; reactions are grouped by the KEGG pathway of their KEGG reaction, so a group may be only a fragment of its pathway. Arrows are two-way because the pipeline did not curate directions.

- ATP + L-aspartate(1-) <=> 4-phosphonato-L-aspartic acid(2-) + ADP in the intracellular. ATP:L-aspartate 4-phosphotransferase (EC 2.7.2.4), encoded by Cspa_c13490 or Cspa_c44340. KEGG R00480.
- H(+) + 4-phosphonato-L-aspartic acid(2-) + NADPH <=> L-aspartate 4-semialdehyde + NADP(+) + phosphate in the intracellular. L-Aspartate-4-semialdehyde:NADP+ oxidoreductase (phosphorylating) (EC 1.2.1.11), encoded by Cspa_c33910 or Cspa_c51860. KEGG R02291.
- H(+) + NADH(2-) + L-aspartate 4-semialdehyde <=> L-homoserine zwitterion + NAD(+) in the intracellular. L-Homoserine:NAD+ oxidoreductase (EC 1.1.1.3), encoded by Cspa_c25970. KEGG R01773.
- H(+) + L-aspartate 4-semialdehyde + NADPH <=> L-homoserine zwitterion + NADP(+) in the intracellular. L-homoserine:NADP+ oxidoreductase (EC 1.1.1.3), encoded by Cspa_c25970. KEGG R01775.
- CoA + O-succinyl-L-homoserinate(1-) <=> L-homoserine zwitterion + succinyl-CoA(5-) in the intracellular. Succinyl-CoA:L-homoserine O-succinyltransferase (EC 2.3.1.46), encoded by Cspa_c14800. KEGG R01777.
- H(+) + NADH(2-) + 3-mercaptopyruvate <=> NAD(+) + 3-Mercaptolactate in the intracellular. 3-Mercaptolactate:NAD+ oxidoreductase (EC 1.1.1.27), encoded by Cspa_c10970 or Cspa_c55730. KEGG R03104.
- adenine + 5-S-methyl-5-thio-alpha-D-ribofuranose <=> 5'-S-methyl-5'-thioadenosine + H2O in the intracellular. Methylthioadenosine methylthioribohydrolase (EC 3.2.2.16, 3.2.2.9), encoded by Cspa_c55940. KEGG R01401.
- H(+) + spermidine(3+) + 5'-S-methyl-5'-thioadenosine <=> putrescine + S-adenosylmethioninaminium in the intracellular. S-adenosylmethioninamine:putrescine 3-aminopropyltransferase (EC 2.5.1.16), encoded by Cspa_c46450. KEGG R01920.
- H(+) + S-adenosyl-L-methionine <=> CO(2) + S-adenosylmethioninaminium in the intracellular. S-adenosyl-L-methionine carboxy-lyase [(5-deoxy-5-adenosyl)(3-aminopropyl)methylsulfonium-forming] (EC 4.1.1.50), encoded by Cspa_c46470. KEGG R00178.
- H(+) + 5'-S-methyl-5'-thioadenosine + spermine(4+) <=> spermidine(3+) + S-adenosylmethioninaminium in the intracellular. S-adenosylmethioninamine:spermidine 3-aminopropyltransferase (EC 2.5.1.16, 2.5.1.22), encoded by Cspa_c46450. KEGG R02869.
- H2O + L-cystathionine dizwitterion <=> homocysteine zwitterion + NH4(+) + pyruvate in the intracellular. L-cystathionine L-homocysteine-lyase (deaminating; pyruvate-forming) (EC 4.4.1.8), encoded by Cspa_c02950 or Cspa_c14320 or Cspa_c29030 or Cspa_c35290. KEGG R01286.
- L-methionine zwitterion + (6S)-5,6,7,8-tetrahydrofolate <=> homocysteine zwitterion + 5-methyltetrahydrofolate(2-) in the intracellular. 5-Methyltetrahydrofolate:L-homocysteine S-methyltransferase (EC 2.1.1.13, 2.1.1.14), encoded by Cspa_c16100 or Cspa_c24010 or Cspa_c25170 or Cspa_c33490. KEGG R00946.
- H(+) + S-adenosyl-L-homocysteine + L-methionine zwitterion <=> homocysteine zwitterion + S-adenosyl-L-methionine in the intracellular. S-Adenosyl-L-methionine:L-homocysteine S-methyltransferase (EC 2.1.1.-, 2.1.1.10), encoded by Cspa_c25170 or Cspa_c33490 or Cspa_c16100 or Cspa_c24010. KEGG R00650.
- H2O + ATP + L-methionine zwitterion <=> diphosphate(3-) + S-adenosyl-L-methionine + phosphate in the intracellular. ATP:L-methionine S-adenosyltransferase (EC 2.5.1.6), encoded by Cspa_c06430. KEGG R00177.
- homocysteine zwitterion + (S)-4,5-dihydroxypentane-2,3-dione <=> S-(5-deoxy-D-ribos-5-yl)-L-homocysteine zwitterion in the intracellular. S-(5-deoxy-D-ribos-5-yl)-L-homocysteine homocysteine-lyase [(4S)-4,5-dihydroxypentan-2,3-dione-forming] (EC 4.4.1.21), encoded by Cspa_c38640. KEGG R01291.
- adenine + S-(5-deoxy-D-ribos-5-yl)-L-homocysteine zwitterion <=> S-adenosyl-L-homocysteine + H2O in the intracellular. S-Adenosyl-L-homocysteine homocysteinylribohydrolase (EC 3.2.2.9), encoded by Cspa_c55940. KEGG R00194.
- O-acetyl-L-homoserine zwitterion + hydrogen sulfide <=> homocysteine zwitterion + acetate in the intracellular. O-acetyl-L-homoserine:hydrogen sulfide S-(3-amino-3-carboxypropyl)transferase (EC 2.5.1.49, 4.2.99.10, 4.2.99.8), encoded by Cspa_c52210. KEGG R01287.
- acetate + L-cysteine zwitterion <=> O-acetyl-L-serine zwitterion + hydrogen sulfide in the intracellular. O3-acetyl-L-serine:hydrogen-sulfide 2-amino-2-carboxyethyltransferase (EC 2.5.1.47, 2.5.1.49, 2.5.1.65, 4.2.99.8), encoded by Cspa_c14330 or Cspa_c17650 or Cspa_c46380 or Cspa_c51310. KEGG R00897.
- CoA + O-acetyl-L-serine zwitterion <=> acetyl-CoA(4-) + L-serine in the intracellular. acetyl-CoA:L-serine O-acetyltransferase (EC 2.3.1.30), encoded by Cspa_c51300. KEGG R00586.
- 2-aminoacrylic acid + H2O <=> L-serine in the intracellular. L-Serine hydro-lyase (EC 4.3.1.17), encoded by Cspa_c08310 or Cspa_c08320. KEGG R00590.
- H2O + L-cysteine zwitterion <=> H(+) + NH4(+) + pyruvate + hydrogen sulfide in the intracellular. L-Cysteine hydrogen-sulfide-lyase (deaminating; pyruvate-forming) (EC 4.1.99.1, 4.4.1.1, 4.4.1.8), encoded by Cspa_c02950 or Cspa_c14320 or Cspa_c29030 or Cspa_c35290. KEGG R00782.
- H2O + L-cystine zwitterion <=> NH4(+) + pyruvate + 3-disulfanyl-L-alanine zwitterion in the intracellular. L-Cystine L-Cysteine-lyase (deaminating) (EC 4.4.1.1, 4.4.1.8), encoded by Cspa_c02950 or Cspa_c14320 or Cspa_c29030 or Cspa_c35290. KEGG R02408.
- H(+) + thioredoxin + trioxidosulfanidosulfate(1-) + O-acetyl-L-homoserine zwitterion <=> homocysteine zwitterion + thioredoxin disulfide + acetate + HSO(3)(-) in the intracellular. O-acetyl-L-homoserine acetate-lyase (L-homocysteine forming) (EC 2.5.1.49), encoded by Cspa_c52210. KEGG R02026.
- homocysteine zwitterion + betaine <=> N,N-dimethylglycine zwitterion + L-methionine zwitterion in the intracellular. Trimethylaminoacetate:L-homosysteine S-methyltransferase (EC 2.1.1.5), encoded by Cspa_c16100 or Cspa_c24010 or Cspa_c25170 or Cspa_c33490. KEGG R02821.
- homocysteine zwitterion + 5-methyltetrahydropteroyltri-L-glutamate(4-) <=> tetrahydropteroyltri-L-glutamate(4-) + L-methionine zwitterion in the intracellular. 5-Methyltetrahydropteroyltri-L-glutamate:L-homocysteine S-methyltransferase (EC 2.1.1.14), encoded by Cspa_c16100 or Cspa_c24010 or Cspa_c25170 or Cspa_c33490. KEGG R04405.
- 2-oxoglutarate + L-cysteate(1-) <=> 3-sulfonatopyruvate(2-) + L-glutamate in the intracellular. L-cysteate:2-oxoglutarate aminotransferase (EC 2.6.1.1), encoded by Cspa_c35220 or Cspa_c45970. KEGG R02433.
- 2-oxoglutarate + 3-sulfino-L-alanine <=> 3-sulfinyl-pyruvate + L-glutamate in the intracellular. 3-sulfino-L-alanine:2-oxoglutarate aminotransferase (EC 2.6.1.-, 2.6.1.1), encoded by Cspa_c35220 or Cspa_c45970. KEGG R02619.
- 2-oxoglutarate + L-cysteine zwitterion <=> 3-mercaptopyruvate + L-glutamate in the intracellular. L-Cysteine:2-oxoglutarate aminotransferase (EC 2.6.1.1, 2.6.1.3), encoded by Cspa_c35220 or Cspa_c45970. KEGG R00895.
- 2-oxoglutarate + L-cysteine zwitterion <=> 3-mercaptopyruvate + glutamate(1-) in the intracellular. L-cysteine:2-oxoglutarate aminotransferase (EC 2.6.1.1), encoded by Cspa_c35220 or Cspa_c45970. KEGG R00896.

Genes: Cspa_c13490, Cspa_c44340, Cspa_c33910, Cspa_c51860, Cspa_c25970, Cspa_c55940, Cspa_c46450, Cspa_c46470, Cspa_c16100, Cspa_c24010, Cspa_c25170, Cspa_c33490, Cspa_c02950, Cspa_c14320, Cspa_c29030, Cspa_c35290, Cspa_c06430, Cspa_c38640, Cspa_c14330, Cspa_c17650, Cspa_c46380, Cspa_c51310, Cspa_c51300, Cspa_c08310, Cspa_c08320, Cspa_c35220, Cspa_c45970, Cspa_c10970, Cspa_c55730, Cspa_c14800, Cspa_c52210